Naphthalene degradation in Acinetobacter baumannii IS 251
Subsystem of AGORA2 Acinetobacter baumannii IS 251, a genome-scale metabolic model of Acinetobacter baumannii IS 251, version 2.01. It holds 4 reactions and 2 genes.

reaction | equation | compartment | EC | gene rule | PMID
salicylate,NADH:oxygen oxidoreductase | 4-Hydroxymethylsalicylate + 2 H+ + NADH + O2 → 4-Hydroxymethylcatechol + CO2 + H2O + NAD+ | cytosol | 1.14.13.1 | ACINIS251_RS16520 | -
salicylate,NADH:oxygen oxidoreductase | 2 H+ + m-Cresotic acid + NADH + O2 → 4-Methylcatechol + CO2 + H2O + NAD+ | cytosol | 1.14.13.1 | ACINIS251_RS16520 | -
Acetyl-CoA:acetoacetyl-CoA transferase, alpha subunit (EC 2.8.3.8) | Naphthyl-2-methyl-succinic acid + Succinyl-CoA ⇌ Naphthyl-2-methyl-succinyl-CoA + Succinate | cytosol | 2.8.3.- | ACINIS251_RS18760 and unknown gene | -
salicylate,NADH:oxygen oxidoreductase | 3-Methylsalicylate + 2 H+ + NADH + O2 → 3-Methylcatechol + CO2 + H2O + NAD+ | cytosol | 1.14.13.1 | ACINIS251_RS16520 | -

Genes: ACINIS251_RS16520, ACINIS251_RS18760